One subsystem of Lactobacillus plantarum WHE 92 (Tjmoutinho/Lactobacillus), a genome-scale metabolic model of Lactiplantibacillus plantarum WHE 92: 4 reactions and 7 genes.
The model file names no subsystems; reactions are grouped by the subsystem or pathway that their identifiers have in BiGG, VMH, KEGG or MetaCyc, so a group may be only a fragment of its pathway.

- Sedoheptulose 1,7-bisphosphate <-> Glycerone-phosphate + D-Erythrose4-phosphate in the cytosol. Sedoheptulose 1,7-bisphosphate D-glyceraldehyde-3-phosphate-lyase (EC 4.1.2.-, 4.1.2.13), encoded by 1390373_._4_._peg_._2002.
- D-fructose-6-phosphate + Glyceraldehyde3-phosphate <-> D-Xylulose5-phosphate + D-Erythrose4-phosphate in the cytosol. D-Fructose 6-phosphate:D-glyceraldehyde-3-phosphate glycolaldehyde transferase (EC 2.2.1.1), encoded by 1390373_._4_._peg_._2416.
- H2O + Sedoheptulose 1,7-bisphosphate -> Phosphate + Sedoheptulose7-phosphate in the cytosol. Sedoheptulose 1,7-bisphosphate 1-phosphohydrolase (EC 3.1.3.11, 3.1.3.37), encoded by 1390373_._4_._peg_._2869.
- Phosphate + D-fructose-6-phosphate -> H2O + Acetylphosphate + D-Erythrose4-phosphate in the cytosol. D-fructose-6-phosphate D-erythrose-4-phosphate-lyase (adding phosphate; acetyl-phosphate-forming) (EC 4.1.2.22), encoded by 1390373_._4_._peg_._2277 or 1390373_._4_._peg_._2278 or 1390373_._4_._peg_._2279 or 1390373_._4_._peg_._842.

Genes: 1390373_._4_._peg_._2002, 1390373_._4_._peg_._2869, 1390373_._4_._peg_._2277, 1390373_._4_._peg_._2278, 1390373_._4_._peg_._2279, 1390373_._4_._peg_._842, 1390373_._4_._peg_._2416

Subsystem: Carbon fixation in photosynthetic organisms